iJN1463_irrev (pnnl/ChatGEM): Folate Metabolism
Organism: Pseudomonas putida KT2440
11 reactions and 21 genes.
The model file names no subsystems; reactions are grouped by the subsystem or pathway that their identifiers have in BiGG, VMH, KEGG or MetaCyc, so a group may be only a fragment of its pathway.

reaction | equation | compartment | EC | gene rule | PMID
FTHFD: Formyltetrahydrofolate deformylase | 10-Formyltetrahydrofolate + H2O → Formate + H+ + 5,6,7,8-Tetrahydrofolate | cytosol | 3.5.1.10 | purU-I or purU-II or purU-III | -
GLYCL: Glycine Cleavage System | Glycine + NAD+ + 5,6,7,8-Tetrahydrofolate → CO2 + 5,10-Methylenetetrahydrofolate + NADH + Ammonium | cytosol | 1.4.4.2, 1.8.1.4, 2.1.2.10 | (gcvH-II and gcvP-II and gcvT-II and lpdG) or (gcvH-I and gcvP-I and gcvT-I and lpdG) | -
MTHFR2: 5,10-methylenetetrahydrofolate reductase (NADH) | 2 H+ + 5,10-Methylenetetrahydrofolate + NADH → 5-Methyltetrahydrofolate + NAD+ | cytosol | 1.5.1.20 | metF | -
GCALDD: Glycolaldehyde dehydrogenase | Glycolaldehyde + H2O + NAD+ → Glycolate + 2 H+ + NADH | cytosol | 1.2.1.21 | aldB-II or aldB-I | -
HPPK: 2-amino-4-hydroxy-6-hydroxymethyldihydropteridine diphosphokinase | 2 Amino 4 hydroxy 6 hydroxymethyl 7 8 dihydropteridine + ATP → 2 Amino 4 hydroxy 6 hydroxymethyl 7 8 dihydropteridine diphosphate + AMP + H+ | cytosol | - | folK or PP_0393 | -
FOLD3: Dihydropteroate synthase | 2 Amino 4 hydroxy 6 hydroxymethyl 7 8 dihydropteridine diphosphate + 4-Aminobenzoate → Dihydropteroate + Diphosphate | cytosol | 2.5.1.15 | folP | -
MTHFC_REV: Methenyltetrahydrofolate cyclohydrolase (rev) | 10-Formyltetrahydrofolate + H+ → H2O + 5,10-Methenyltetrahydrofolate | cytosol | 1.5.1.15, 3.5.4.9 | folD-II or folD-I | -
THFAT: Tetrahydrofolate aminomethyltransferase | H2O + 5,10-Methenyltetrahydrofolate → 5-Formyltetrahydrofolate + H+ | cytosol | 2.1.2.10 | glyA-II or glyA-I | -
FTHFCL: 5 formethyltetrahydrofolate cyclo ligase | 5-Formyltetrahydrofolate + ATP → ADP + 5,10-Methenyltetrahydrofolate + Phosphate | cytosol | 6.3.3.2 | fau | -
MTHFD_REV: Methylenetetrahydrofolate dehydrogenase (NADP) (rev) | 5,10-Methenyltetrahydrofolate + NADPH → 5,10-Methylenetetrahydrofolate + NADP+ | cytosol | 1.5.1.5 | folD-I or folD-II | -
FOMETRi: Aminomethyltransferase | 5-Formyltetrahydrofolate + H+ → H2O + 5,10-Methenyltetrahydrofolate | cytosol | 2.1.2.10 | gcvT-I or gcvT-II | -